One subsystem of blankName (saracardoso/Metabolic_Models), a genome-scale metabolic model of Homo sapiens: 104 reactions and 138 genes.

1. MAR03998, EC 3.6.1.5, 3.6.1.6
   ADP + H2O => AMP + H+ + Pi  (cytosol)
   Genes: ENTPD2 or ENTPD1 or ENTPD3 or CANT1 or ENTPD5 or ENTPD8 or ENTPD4 or ENTPD6
   Evidence: PMID 11278936 Closed in the default model.

2. MAR04000, EC 4.6.1.1, 4.6.1.2
   ATP => cAMP + PPi  (cytosol)
   Genes: (GUCY1B1 and GUCY1A1) or GUCY2C or ADCY2 or GUCY2F or ADCY7 or ADCY4 or GUCY2D or ADCY3 or ADCY10 or GUCY1A2 or ADCY8 or NPR2 or ADCY9 or ADCY1 or NPR1 or ADCY5 or ADCY6
   Evidence: PMID 10966920, 15659711

3. MAR04014, EC 3.1.4.17
   cAMP + H2O => AMP + H+  (cytosol)
   Genes: PDE4A or PDE8A or PDE6C or PDE4C or PDE10A or PDE8B or PDE4D or PDE1A or PDE1B or PDE11A or PDE6A or PDE6B or IL18BP or PDE5A or PDE6H or PDE3B or PDE1C or PDE6D or PDE9A or PDE7B or PDE3A or PDE4B or PDE6G or PDE2A or PDE7A
   Evidence: PMID 10441464, 11368177, 14604994, 17324123, 3007144 Closed in the default model.

4. MAR04002, EC 2.7.4.3
   2 ADP <=> AMP + ATP  (cytosol)
   Genes: AK2 or AK6 or AK1 or AK7 or AK3 or AK5 or AK9 or AK4 or AK8 or TAF9
   Evidence: PMID 16798851, 1969292, 211388, 6182143, 6244157

5. MAR04004, EC 2.7.4.3
   2 ADP => AMP + ATP  (mitochondria)
   Genes: AK2 or AK6 or AK1 or AK7 or AK3 or AK5 or AK9 or AK4 or AK8 or TAF9
   Evidence: PMID 16798851, 1969292, 211388, 6182143, 6244157 Closed in the default model.

6. MAR04010, EC 3.1.3.5
   AMP + H2O => adenosine + Pi  (cytosol)
   Genes: ACP3 or NT5C2 or NT5C1A or NT5C3A or NT5C or NT5E or NT5C3B or RBAK or NT5C1B or NT5M or NT5C1B-RDH14
   Evidence: PMID 1550832

7. MAR04012, EC 2.7.1.20, 2.7.1.74
   adenosine + ATP => ADP + AMP + H+  (cytosol)
   Genes: ADK or DCK
   Evidence: PMID 132087, 3030413, 6315069

8. MAR04481, EC 3.5.4.4
   adenosine + H2O => inosine + NH3  (cytosol)
   Genes: ADA2 or ADA
   Evidence: PMID 15016824

9. MAR04574, EC 2.4.2.1
   inosine + Pi => hypoxanthine + ribose-1-phosphate  (cytosol)
   Genes: PNP
   Evidence: PMID 2301, 37803 Closed in the default model.

10. MAR04418, EC 2.4.2.8
   IMP + PPi <=> hypoxanthine + PRPP  (cytosol)
   Genes: HPRT1
   Evidence: PMID 16861950

11. MAR04519, EC 1.17.1.4
   H2O + hypoxanthine + NAD+ => H+ + NADH + xanthine  (cytosol)
   Genes: XDH
   Evidence: PMID 2713424, 8248161

12. MAR04646, EC 1.17.1.4
   H2O + NAD+ + xanthine => H+ + NADH + urate  (cytosol)
   Genes: XDH
   Evidence: PMID 11246119, 12632927

13. MAR06602, EC 1.11.1.7
   H2O2 + urate => alloxan + 2 H+ + urea  (cytosol)
   Genes: PRDX6 or EPX or PXDN or PXDNL or LPO
   Evidence: PMID 10600166 Closed in the default model.

14. MAR06611, EC 1.7.3.3
   H2O + O2 + urate <=> 5-hydroxyisourate + H2O2  (cytosol)

15. MAR06610
   5-hydroxyisourate + H2O => allantoin + CO2  (cytosol)
   Evidence: PMID 8248161, 11342423

16. RE2591C, EC 2.5.1.18
   urate => H+ + urate radical  (cytosol)
   Evidence: PMID 8325534 Closed in the default model.

17. MAR06605
   H2O + urate radical => hydroxide + urate  (cytosol)
   Evidence: PMID 8325534 Closed in the default model.

18. MAR06606
   ascorbate + urate radical => monodehydroascorbate + urate  (cytosol)
   Evidence: PMID 8325534 Closed in the default model.

19. MAR06607
   H2O + urate radical => hydroxyl radical + urate  (cytosol) Closed in the default model.

20. MAR04649, EC 1.17.3.2
   H2O + O2 + xanthine => H2O2 + urate  (cytosol)
   Genes: XDH
   Evidence: PMID 16087479, 1643670, 16756494, 18600557, 8343533 Closed in the default model.

21. MAR04663, EC 2.4.2.1
   Pi + xanthosine <=> ribose-1-phosphate + xanthine  (cytosol)
   Genes: PNP
   Evidence: PMID 2301, 37803

22. MAR04651, EC 2.4.2.15, 2.4.2.1
   guanosine + Pi <=> guanine + ribose-1-phosphate  (cytosol)
   Genes: PNP
   Evidence: PMID 2301, 37803

23. MAR04452, EC 2.4.2.8
   GMP + PPi <=> guanine + PRPP  (cytosol)
   Genes: HPRT1
   Evidence: PMID 15178494, 17081813, 7402756

24. MAR04518, EC 3.5.4.3
   guanine + H2O => NH3 + xanthine  (cytosol)
   Genes: GDA
   Evidence: PMID 10348987, 14342518, 16742482, 4821397, 4822729, 950009 Closed in the default model.

25. MAR04664, EC 2.4.2.22
   PRPP + xanthine => PPi + xanthosine-5-phosphate  (cytosol)
   Genes: HPRT1

26. MAR04046, EC 6.3.5.2
   ATP + glutamine + H2O + xanthosine-5-phosphate => AMP + glutamate + GMP + 2 H+ + PPi  (cytosol)
   Genes: GMPS
   Evidence: PMID 3436958, 6260205, 8089153

27. MAR04020, EC 2.7.4.8
   ADP + GDP <=> ATP + GMP  (cytosol)
   Genes: GUK1
   Evidence: PMID 8663313

28. MAR04419, EC 1.7.1.7
   GMP + H+ + NADPH => IMP + NADP+ + NH3  (cytosol)
   Genes: GMPR2 or GMPR
   Evidence: PMID 12009299, 12669231 Closed in the default model.

29. MAR04038, EC 3.5.4.10
   FAICAR <=> H2O + IMP  (cytosol)
   Genes: ATIC
   Evidence: PMID 8567683, 9332377

30. MAR04040, EC 1.1.1.205
   H2O + IMP + NAD+ => H+ + NADH + xanthosine-5-phosphate  (cytosol)
   Genes: IMPDH1 or IMPDH2
   Evidence: PMID 4371273 Closed in the default model.

31. MAR04453, EC 6.3.4.1
   ATP + NH3 + xanthosine-5-phosphate => AMP + GMP + H+ + PPi  (cytosol)
   Genes: GMPS
   Evidence: PMID 6260205, 6698284, 7559506, 7706277, 8089153

32. MAR04449, EC 3.1.3.5
   GMP + H2O => guanosine + Pi  (cytosol)
   Genes: ACP3 or NT5C2 or NT5C1A or NT5C3A or NT5C or NT5E or NT5C3B or RBAK or NT5C1B or NT5M or NT5C1B-RDH14
   Evidence: PMID 10899995 Closed in the default model.

33. MAR04705, EC 3.1.3.5
   H2O + xanthosine-5-phosphate => Pi + xanthosine  (cytosol)
   Genes: ACP3 or NT5C2 or NT5C1A or NT5C3A or NT5C or NT5E or NT5C3B or RBAK or NT5C1B or NT5M or NT5C1B-RDH14
   Evidence: PMID 11690631, 17405878, 6284244, 7999131 Closed in the default model.

34. MAR04042, EC 6.3.4.4
   aspartate + GTP + IMP => adenylosuccinate + GDP + 2 H+ + Pi  (cytosol)
   Genes: ADSS2 or ADSS1
   Evidence: PMID 1592113

35. MAR04412, EC 4.3.2.2
   AMP + fumarate <=> adenylosuccinate  (cytosol)
   Genes: TNRC6B or ADSL
   Evidence: PMID 1872474

36. MAR04417, EC 3.1.3.5
   H2O + IMP => inosine + Pi  (cytosol)
   Genes: ACP3 or NT5C2 or NT5C1A or NT5C3A or NT5C or NT5E or NT5C3B or RBAK or NT5C1B or NT5M or NT5C1B-RDH14
   Evidence: PMID 11690631, 7999131 Closed in the default model.

37. Insosine Kinase
   ATP + inosine => ADP + H+ + IMP  (cytosol) Closed in the default model.

38. MAR04603, EC 2.4.2.1, 2.4.2.4
   2-deoxy-D-ribose-1-phosphate + guanine <=> deoxyguanosine + Pi  (cytosol)
   Genes: TYMP or PNP
   Evidence: PMID 2301, 37803

39. MAR04600, EC 2.7.1.113
   ATP + deoxyguanosine => ADP + dGMP + H+  (cytosol)
   Genes: DGUOK
   Evidence: PMID 15748706

40. MAR04602, EC 3.1.3.5
   dGMP + H2O => deoxyguanosine + Pi  (cytosol)
   Genes: ACP3 or NT5C2 or NT5C1A or NT5C3A or NT5C or NT5E or NT5C3B or RBAK or NT5C1B or NT5M or NT5C1B-RDH14
   Evidence: PMID 11690631, 17405878, 6284244, 7999131 Closed in the default model.

41. MAR05353, EC 2.7.4.8
   ADP + dGDP <=> ATP + dGMP  (cytosol)
   Genes: GUK1
   Evidence: PMID 164875, 211390, 3024975, 4307347, 5552394

42. MAR04085, EC 2.4.2.7
   AMP + PPi <=> adenine + PRPP  (cytosol)
   Genes: APRT
   Evidence: PMID 6778226, 692402

43. MAR04695, EC 2.4.2.1, 2.4.2.4
   2-deoxy-D-ribose-1-phosphate + adenine <=> deoxyadenosine + Pi  (cytosol)
   Genes: TYMP or PNP
   Evidence: PMID 2301, 37803

44. MAR04694, EC 3.5.4.4
   deoxyadenosine + H2O => deoxyinosine + NH3  (cytosol)
   Genes: ADA2 or ADA
   Evidence: PMID 12381379, 4625871, 9388

45. MAR04709, EC 2.4.2.1, 2.4.2.4
   2-deoxy-D-ribose-1-phosphate + hypoxanthine <=> deoxyinosine + Pi  (cytosol)
   Genes: TYMP or PNP
   Evidence: PMID 2301, 37803

46. MAR09797
   adenine + H2O => hypoxanthine + NH3  (cytosol) Closed in the default model.

47. MAR04520, EC 1.17.3.2
   H2O + hypoxanthine + O2 => H2O2 + xanthine  (cytosol)
   Genes: XDH
   Evidence: PMID 11993848, 1643670, 3010873, 8343533 Closed in the default model.

48. MAR04406, EC 2.4.2.14
   glutamine + H2O + PRPP => 5-phosphoribosylamine + glutamate + PPi  (cytosol)
   Genes: PPAT
   Evidence: PMID 447621, 8380692

49. MAR04799, EC 6.3.4.13
   5-phosphoribosylamine + ATP + glycine => ADP + GAR + H+ + Pi  (cytosol)
   Genes: GART
   Evidence: PMID 8299947

50. Adenosine Kinase
   adenosine + GTP => AMP + GDP + H+  (cytosol)
   Evidence: PMID 16816105, 17403938 Closed in the default model.

51. Adenosine Kinase
   adenosine + dGTP => AMP + dGDP + H+  (cytosol)
   Evidence: PMID 16816105, 17403938 Closed in the default model.

52. MAR04573, EC 2.7.1.40
   dGDP + H+ + PEP => dGTP + pyruvate  (cytosol)
   Genes: PKM or PKLR
   Evidence: PMID 1009117, 7154942 Closed in the default model.

53. MAR04570, EC 2.7.4.6
   ADP + dGTP => ATP + dGDP  (cytosol)
   Genes: NME1-NME2 or NME3 or NME4 or NME5 or NME7 or NME6 or NME1 or NME2
   Evidence: PMID 11768308, 2546816, 2832402 Closed in the default model.

54. MAR04081, EC 3.1.3.5
   AMP + H2O => adenosine + Pi  (extracellular)
   Genes: ACP3 or NT5C2 or NT5C1A or NT5C3A or NT5C or NT5E or NT5C3B or RBAK or NT5C1B or NT5M or NT5C1B-RDH14
   Evidence: PMID 1550832 Closed in the default model.

55. MAR04482, EC 3.5.4.4
   adenosine + H2O => inosine + NH3  (extracellular)
   Genes: ADA2 or ADA
   Evidence: PMID 15016824

56. MAR04082, EC 3.1.3.5
   AMP + H2O => adenosine + Pi  (mitochondria)
   Genes: ACP3 or NT5C2 or NT5C1A or NT5C3A or NT5C or NT5E or NT5C3B or RBAK or NT5C1B or NT5M or NT5C1B-RDH14
   Evidence: PMID 1550832 Closed in the default model.

57. MAR04022, EC 4.6.1.1, 4.6.1.2
   GTP => cGMP + PPi  (cytosol)
   Genes: (GUCY1B1 and GUCY1A1) or GUCY2C or ADCY2 or GUCY2F or ADCY7 or ADCY4 or GUCY2D or ADCY3 or ADCY10 or GUCY1A2 or ADCY8 or NPR2 or ADCY9 or ADCY1 or NPR1 or ADCY5 or ADCY6
   Evidence: PMID 11952099

58. MAR04048, EC 3.1.4.17, 3.1.4.35
   cGMP + H2O => GMP + H+  (cytosol)
   Genes: PDE4A or PDE8A or PDE6C or PDE4C or PDE10A or PDE8B or PDE4D or PDE1A or PDE1B or PDE11A or PDE6A or PDE6B or IL18BP or PDE5A or PDE6H or PDE3B or PDE1C or PDE6D or PDE9A or PDE7B or PDE3A or PDE4B or PDE6G or PDE2A or PDE7A
   Evidence: PMID 14604994 Closed in the default model.

59. MAR04080, EC 3.5.4.17, 3.5.4.6
   AMP + H2O => IMP + NH3  (cytosol)
   Genes: AMPD2 or AMPD1 or AMPD3
   Evidence: PMID 12482028, 7034783

60. MAR04086, EC 2.4.2.7
   AMP + PPi <=> adenine + PRPP  (extracellular)
   Genes: APRT
   Evidence: PMID 6778226, 692402

61. MAR04134, EC 3.6.1.5, 3.6.1.6, 3.6.1.42
   GDP + H2O => GMP + H+ + Pi  (extracellular)
   Genes: ENTPD2 or ENTPD1 or ENTPD3 or CANT1 or ENTPD5 or ENTPD8 or ENTPD4 or ENTPD6
   Evidence: PMID 8529670

62. MAR04450, EC 3.1.3.5
   GMP + H2O => guanosine + Pi  (extracellular)
   Genes: ACP3 or NT5C2 or NT5C1A or NT5C3A or NT5C or NT5E or NT5C3B or RBAK or NT5C1B or NT5M or NT5C1B-RDH14
   Evidence: PMID 10899995

63. MAR04135, EC 2.7.4.8
   ADP + GDP <=> ATP + GMP  (mitochondria)
   Genes: GUK1
   Evidence: PMID 8663313

64. MAR04451, EC 2.7.1.73
   ADP + GMP + H+ => ATP + guanosine  (mitochondria)

65. MAR04168, EC 3.6.1.19, 3.6.1.8
   GTP + H2O => GMP + H+ + PPi  (cytosol)
   Genes: ITPA
   Evidence: PMID 11278832, 4310599

66. MAR04171, EC 2.7.1.40
   GDP + H+ + PEP => GTP + pyruvate  (cytosol)
   Genes: PKM or PKLR
   Evidence: PMID 1009117, 7154942 Closed in the default model.

67. MAR04290, EC 3.6.1.5
   H2O + ITP => H+ + IDP + Pi  (extracellular)
   Genes: ENTPD1 or ENTPD3 or ENTPD8
   Evidence: PMID 15652174, 16752921, 17095758 Closed in the default model.

68. MAR04486, EC 2.7.1.1
   glucose + ITP => glucose-6-phosphate + H+ + IDP  (cytosol)
   Genes: HKDC1 or HK1 or HK2 or HK3
   Evidence: PMID 16906315, 7061426, 7150652, 8717435 Closed in the default model.

69. MAR04488, EC 2.7.1.1
   fructose + ITP => fructose-6-phosphate + H+ + IDP  (cytosol)
   Genes: HKDC1 or HK1 or HK2 or HK3
   Evidence: PMID 16906315, 7061426, 7150652, 8717435 Closed in the default model.

70. MAR04492, EC 2.7.1.1
   ITP + mannose => H+ + IDP + mannose-6-phosphate  (cytosol)
   Genes: HKDC1 or HK1 or HK2 or HK3
   Evidence: PMID 16906315, 7061426, 7150652, 8717435

71. MAR04495, EC 2.7.1.1
   glucosamine + ITP => glucosamine-6-phosphate + H+ + IDP  (cytosol)
   Genes: HKDC1 or HK1 or HK2 or HK3
   Evidence: PMID 16906315, 7061426, 7150652, 8717435

72. MAR04611, EC 1.17.4.1
   ATP + thioredoxin => dATP + H2O + oxidized thioredoxin  (cytosol)
   Genes: (RRM2B and TXN2 and RRM1 and RRM2) or (RRM2B and TXN and RRM1 and RRM2)
   Evidence: PMID 6121703, 8074691

73. MAR04487, EC 2.7.1.1
   dATP + glucose => dADP + glucose-6-phosphate + H+  (cytosol)
   Genes: HKDC1 or HK1 or HK2 or HK3
   Evidence: PMID 16906315, 7061426, 7150652, 8717435 Closed in the default model.

74. MAR04421, EC 2.7.1.40
   dADP + H+ + PEP => dATP + pyruvate  (cytosol)
   Genes: PKM or PKLR
   Evidence: PMID 1009117, 7154942 Closed in the default model.

75. MAR04489, EC 2.7.1.1
   dATP + fructose => dADP + fructose-6-phosphate + H+  (cytosol)
   Genes: HKDC1 or HK1 or HK2 or HK3
   Evidence: PMID 16906315, 7061426, 7150652, 8717435 Closed in the default model.

76. MAR04480, EC 2.7.4.11, 2.7.4.3
   ADP + dADP => ATP + dAMP  (cytosol)
   Genes: AK2 or ACADVL or AK6 or ACOX3 or AK1 or ACADM or AK7 or AK3 or ACAD8 or AK5 or AK9 or AK4 or AK8 or ACAD9
   Evidence: PMID 11768308 Closed in the default model.

77. MAR04632, EC 3.1.3.5
   dAMP + H2O => deoxyadenosine + Pi  (cytosol)
   Genes: ACP3 or NT5C2 or NT5C1A or NT5C3A or NT5C or NT5E or NT5C3B or RBAK or NT5C1B or NT5M or NT5C1B-RDH14
   Evidence: PMID 11690631, 17405878, 6284244, 7999131 Closed in the default model.

78. MAR04493, EC 2.7.1.1
   dATP + mannose => dADP + H+ + mannose-6-phosphate  (cytosol)
   Genes: HKDC1 or HK1 or HK2 or HK3
   Evidence: PMID 16906315, 7061426, 7150652, 8717435 Closed in the default model.

79. MAR04496, EC 2.7.1.1
   dATP + glucosamine => dADP + glucosamine-6-phosphate + H+  (cytosol)
   Genes: HKDC1 or HK1 or HK2 or HK3
   Evidence: PMID 16906315, 7061426, 7150652, 8717435 Closed in the default model.

80. MAR04044, EC 2.7.4.6
   ADP + dATP => ATP + dADP  (cytosol)
   Genes: NME1-NME2 or NME3 or NME4 or NME5 or NME7 or NME6 or NME1 or NME2
   Evidence: PMID 11768308 Closed in the default model.

81. MAR04612, EC 1.17.4.1
   ADP + thioredoxin => dADP + H2O + oxidized thioredoxin  (cytosol)
   Genes: (RRM2B and TXN2 and RRM1 and RRM2) or (RRM2B and TXN and RRM1 and RRM2)
   Evidence: PMID 6121703, 8074691

82. MAR04614, EC 1.17.4.1
   GTP + thioredoxin => dGTP + H2O + oxidized thioredoxin  (cytosol)
   Genes: (RRM2B and TXN2 and RRM1 and RRM2) or (RRM2B and TXN and RRM1 and RRM2)
   Evidence: PMID 6121703, 8074691

83. MAR04615, EC 1.17.4.1
   GDP + thioredoxin => dGDP + H2O + oxidized thioredoxin  (cytosol)
   Genes: (RRM2B and TXN2 and RRM1 and RRM2) or (RRM2B and TXN and RRM1 and RRM2)
   Evidence: PMID 6121703, 8074691

84. MAR04617, EC 1.17.4.1
   CTP + thioredoxin => dCTP + H2O + oxidized thioredoxin  (cytosol)
   Genes: (RRM2B and TXN2 and RRM1 and RRM2) or (RRM2B and TXN and RRM1 and RRM2)
   Evidence: PMID 6121703, 8074691

85. MAR04618, EC 1.17.4.1
   thioredoxin + UTP => dUTP + H2O + oxidized thioredoxin  (cytosol)
   Genes: (RRM2B and TXN2 and RRM1 and RRM2) or (RRM2B and TXN and RRM1 and RRM2)
   Evidence: PMID 6121703, 8074691

86. MAR04619, EC 1.17.4.1
   CDP + thioredoxin => dCDP + H2O + oxidized thioredoxin  (cytosol)
   Genes: (RRM2B and TXN2 and RRM1 and RRM2) or (RRM2B and TXN and RRM1 and RRM2)
   Evidence: PMID 6121703, 8074691

87. MAR04621, EC 1.17.4.1
   thioredoxin + UDP => dUDP + H2O + oxidized thioredoxin  (cytosol)
   Genes: (RRM2B and TXN2 and RRM1 and RRM2) or (RRM2B and TXN and RRM1 and RRM2)
   Evidence: PMID 6121703, 8074691

88. MAR04804, EC 4.1.1.21
   5-phosphoribosyl-4-carboxy-5-aminoimidazole + H+ <=> AIR + CO2  (cytosol)
   Genes: PAICS
   Evidence: PMID 4772278

89. MAR04808, EC 6.3.5.3
   ATP + glutamine + H2O + N-formyl-GAR => 5-phosphoribosylformylglycinamidine + ADP + glutamate + H+ + Pi  (cytosol)
   Genes: PFAS
   Evidence: PMID 6722784

90. MAR04802, EC 6.3.3.1
   5-phosphoribosylformylglycinamidine + ATP => ADP + AIR + 2 H+ + Pi  (cytosol)
   Genes: GART
   Evidence: PMID 4084560

91. MAR04810, EC 6.3.2.6
   5-phosphoribosyl-4-carboxy-5-aminoimidazole + aspartate + ATP => ADP + H+ + Pi + SAICAR  (cytosol)
   Genes: PAICS
   Evidence: PMID 17224163

92. MAR04812, EC 4.3.2.2
   AICAR + fumarate <=> SAICAR  (cytosol)
   Genes: TNRC6B or ADSL
   Evidence: PMID 1872474

93. MAR04814, EC 2.1.2.3
   10-formyl-THF + AICAR <=> FAICAR + THF  (cytosol)
   Genes: ATIC
   Evidence: PMID 11381136

94. MAR05301, EC 2.7.1.48
   GTP + uridine => GDP + H+ + UMP  (cytosol)
   Genes: UCK1 or UCK2 or UCKL1

95. MAR06603, EC 1.11.1.7
   H2O2 + urate => alloxan + 2 H+ + urea  (extracellular)
   Genes: PRDX6 or EPX or PXDN or PXDNL or LPO
   Evidence: PMID 10600166 Closed in the default model.

96. MAR07144, EC 3.6.1.13, 3.6.1.53
   ADP-ribose + H2O => AMP + 2 H+ + ribose-5-phosphate  (cytosol)
   Genes: TRPM2 or NUDT5 or ADPRM or NUDT9

97. MAR08755, EC 1.17.3.2
   H2O + hypoxanthine + O2 => H2O2 + xanthine  (peroxisome)
   Genes: XDH Closed in the default model.

98. MAR04648, EC 1.17.1.4
   H2O + NAD+ + xanthine => H+ + NADH + urate  (peroxisome)
   Genes: XDH
   Evidence: PMID 11246119, 12632927 Closed in the default model.

99. MAR04650, EC 1.17.3.2
   H2O + O2 + xanthine => H2O2 + urate  (peroxisome)
   Genes: XDH
   Evidence: PMID 16087479, 1643670, 16756494, 18600557, 8343533 Closed in the default model.

100. MAR04016, EC 2.7.4.6
   ADP + GTP => ATP + GDP  (cytosol)
   Genes: NME1-NME2 or NME3 or NME4 or NME5 or NME7 or NME6 or NME1 or NME2
   Evidence: PMID 11768308 Closed in the default model.

101. MAR04018, EC 2.7.4.6
   ADP + GTP => ATP + GDP  (mitochondria)
   Genes: NME1-NME2 or NME3 or NME4 or NME5 or NME7 or NME6 or NME1 or NME2
   Evidence: PMID 11768308 Closed in the default model.

102. MAR04291, EC 2.7.4.6
   ADP + ITP => ATP + IDP  (cytosol)
   Genes: NME1-NME2 or NME3 or NME4 or NME5 or NME7 or NME6 or NME1 or NME2
   Evidence: PMID 11768308 Closed in the default model.

103. MAR04420, EC 2.7.4.6
   ADP + dATP => ATP + dADP  (mitochondria)
   Genes: NME1-NME2 or NME3 or NME4 or NME5 or NME7 or NME6 or NME1 or NME2
   Evidence: PMID 11768308 Closed in the default model.

104. MAR04572, EC 2.7.4.6
   ADP + dGTP => ATP + dGDP  (mitochondria)
   Genes: NME1-NME2 or NME3 or NME4 or NME5 or NME7 or NME6 or NME1 or NME2
   Evidence: PMID 11768308, 2546816, 2832402 Closed in the default model.

Genes: ENTPD2, ENTPD1, ENTPD3, CANT1, ENTPD5, ENTPD8, ENTPD4, ENTPD6, GUCY1B1, GUCY1A1, GUCY2C, ADCY2, GUCY2F, ADCY7, ADCY4, GUCY2D, ADCY3, ADCY10, GUCY1A2, ADCY8, NPR2, ADCY9, ADCY1, NPR1, ADCY5, ADCY6, AK2, AK6, AK1, AK7, AK3, AK5, AK9, AK4, AK8, TAF9, ACP3, NT5C2, NT5C1A, NT5C3A, NT5C, NT5E, NT5C3B, RBAK, NT5C1B, NT5M, NT5C1B-RDH14, ADK, DCK, PDE4A, PDE8A, PDE6C, PDE4C, PDE10A, PDE8B, PDE4D, PDE1A, PDE1B, PDE11A, PDE6A, PDE6B, IL18BP, PDE5A, PDE6H, PDE3B, PDE1C, PDE6D, PDE9A, PDE7B, PDE3A, PDE4B, PDE6G, PDE2A, PDE7A, GUK1, ATIC, IMPDH1, IMPDH2, ADSS2, ADSS1, GMPS, AMPD2, AMPD1, AMPD3, APRT, ITPA, PKM, PKLR, PPAT, TNRC6B, ADSL, HPRT1, GMPR2, GMPR, ACADVL, ACOX3, ACADM, ACAD8, ACAD9, ADA2, ADA, HKDC1, HK1, HK2, HK3, GDA, XDH, PNP, DGUOK, TYMP, RRM2B, TXN2, RRM1, RRM2, TXN, GART, PAICS, PFAS, UCK1, UCK2, UCKL1, PRDX6, EPX, PXDN, PXDNL, LPO, TRPM2, NUDT5, ADPRM, NUDT9, NME1-NME2, NME3, NME4, NME5, NME7, NME6, NME1, NME2

Subsystem: Purine metabolism